A KEGG organism pathway
Organism: Pseudogemmobacter blasticus (Prokaryotes > Bacteria > Alphaproteobacteria > Pseudogemmobacter) (part 4 of 8)
Derived from the reference map by orthology, which does not show that the pathway is active here.

Reaction sequence 54 (genes listed for only part of it):
Step 8: Cobalt-precorrin 5B <=> Cobalt-precorrin 6. Reaction R07773. No gene is listed for this step.
Step 9: Cobalt-precorrin 6 <=> Cobalt-dihydro-precorrin 6. Cobalt-precorrin 6 + NADH + H+ <=> Cobalt-dihydro-precorrin 6 + NAD+ (R05812, EC 1.3.1.106). Catalysed by precorrin-6A/cobalt-precorrin-6A reductase: B6K69_04420.
Step 10: Cobalt-dihydro-precorrin 6 <=> Cobalt-precorrin 7. Cobalt-dihydro-precorrin 6 + S-Adenosyl-L-methionine <=> Cobalt-precorrin 7 + S-Adenosyl-L-homocysteine + CO2 (R07774, EC 2.1.1.196). Catalysed by precorrin-6B C5,15-methyltransferase / cobalt-precorrin-6B C5,C15-methyltransferase: B6K69_04415.
Step 11: Cobalt-precorrin 7 <=> Cobalt-precorrin 8. Cobalt-precorrin 7 + S-Adenosyl-L-methionine <=> Cobalt-precorrin 8 + S-Adenosyl-L-homocysteine (R07775, EC 2.1.1.289). Catalysed by precorrin-6B C5,15-methyltransferase / cobalt-precorrin-6B C5,C15-methyltransferase: B6K69_04415.
Step 12: Cobalt-precorrin 8 <=> Cobyrinate (R05814, EC 5.4.99.60). Catalysed by precorrin-8X/cobalt-precorrin-8 methylmutase: cobH.
Step 13: Cobyrinate <=> Cob(II)yrinate a,c diamide. Cobyrinate + 2 L-Glutamine + 2 ATP + 2 H2O <=> Cob(II)yrinate a,c diamide + 2 L-Glutamate + 2 ADP + 2 Orthophosphate (R05815, EC 6.3.5.11). Catalysed by cobyrinic acid a,c-diamide synthase: B6K69_12315.

Reaction sequence 55 (genes listed for only part of it):
Step 1: GTP <=> Formamidopyrimidine nucleoside triphosphate. GTP + H2O <=> Formamidopyrimidine nucleoside triphosphate (R00428, EC 3.5.4.16). Catalysed by GTP cyclohydrolase IB: B6K69_15450.
Step 2: Formamidopyrimidine nucleoside triphosphate <=> 2,5-Diaminopyrimidine nucleoside triphosphate. Formamidopyrimidine nucleoside triphosphate + H2O <=> 2,5-Diaminopyrimidine nucleoside triphosphate + Formate (R05046, EC 3.5.4.16). Catalysed by GTP cyclohydrolase IB: B6K69_15450.
Step 3: 2,5-Diaminopyrimidine nucleoside triphosphate <=> 2,5-Diamino-6-(5'-triphosphoryl-3',4'-trihydroxy-2'-oxopentyl)-amino-4-oxopyrimidine (R05048, EC 3.5.4.16). Catalysed by GTP cyclohydrolase IB: B6K69_15450.
Step 4: 2,5-Diamino-6-(5'-triphosphoryl-3',4'-trihydroxy-2'-oxopentyl)-amino-4-oxopyrimidine <=> 7,8-Dihydroneopterin 3'-triphosphate. 7,8-Dihydroneopterin 3'-triphosphate + H2O <=> 2,5-Diamino-6-(5'-triphosphoryl-3',4'-trihydroxy-2'-oxopentyl)-amino-4-oxopyrimidine (R04639, EC 3.5.4.16). Catalysed by GTP cyclohydrolase IB: B6K69_15450.
Step 5: 7,8-Dihydroneopterin 3'-triphosphate <=> Dihydroneopterin phosphate. Reaction R04638. No gene is listed for this step.
Step 6: Dihydroneopterin phosphate <=> 7,8-Dihydroneopterin. Reaction R04621. No gene is listed for this step.
Step 7: 7,8-Dihydroneopterin <=> 6-(Hydroxymethyl)-7,8-dihydropterin. 7,8-Dihydroneopterin <=> Glycolaldehyde + 6-(Hydroxymethyl)-7,8-dihydropterin (R03504, EC 4.1.2.25). Catalysed by 7,8-dihydroneopterin aldolase/epimerase/oxygenase: B6K69_16740.
Step 8: 6-(Hydroxymethyl)-7,8-dihydropterin <=> 6-Hydroxymethyl-7,8-dihydropterin diphosphate. ATP + 6-(Hydroxymethyl)-7,8-dihydropterin <=> AMP + 6-Hydroxymethyl-7,8-dihydropterin diphosphate (R03503, EC 2.7.6.3). Catalysed by 2-amino-4-hydroxy-6-hydroxymethyldihydropteridine diphosphokinase: B6K69_12670.
Step 9: From the product of step 7: 6-(Hydroxymethyl)-7,8-dihydropterin <=> Dihydropteroate. 6-(Hydroxymethyl)-7,8-dihydropterin + 4-Aminobenzoate <=> Dihydropteroate + H2O (R03066, EC 2.5.1.15). Catalysed by dihydropteroate synthase: B6K69_16745.
Step 10: From the product of step 8: 6-Hydroxymethyl-7,8-dihydropterin diphosphate <=> Dihydropteroate. 6-Hydroxymethyl-7,8-dihydropterin diphosphate + 4-Aminobenzoate <=> Diphosphate + Dihydropteroate (R03067, EC 2.5.1.15). Catalysed by dihydropteroate synthase: B6K69_16745.
Step 11: Dihydropteroate <=> Dihydrofolate. ATP + Dihydropteroate + L-Glutamate <=> ADP + Orthophosphate + Dihydrofolate (R02237, EC 6.3.2.12, 6.3.2.17). Catalysed by dihydrofolate synthase / folylpolyglutamate synthase: B6K69_11505.
Step 12: Dihydrofolate <=> Tetrahydrofolate. Reaction R00936 or R00939. No gene is listed for this step.

Reaction sequence 56 (genes listed for only part of it):
Step 1: 5-Phospho-alpha-D-ribose 1-diphosphate <=> 1-(5-Phospho-D-ribosyl)-ATP. 1-(5-Phospho-D-ribosyl)-ATP + Diphosphate <=> ATP + 5-Phospho-alpha-D-ribose 1-diphosphate (R01071, EC 2.4.2.17). Catalysed by ATP phosphoribosyltransferase: B6K69_07295; ATP phosphoribosyltransferase regulatory subunit: B6K69_07300.
Step 2: 1-(5-Phospho-D-ribosyl)-ATP <=> Phosphoribosyl-AMP. 1-(5-Phospho-D-ribosyl)-ATP + H2O <=> Phosphoribosyl-AMP + Diphosphate (R04035, EC 3.6.1.31). Catalysed by phosphoribosyl-ATP pyrophosphohydrolase: B6K69_15525.
Step 3: Phosphoribosyl-AMP <=> 5-(5-Phospho-D-ribosylaminoformimino)-1-(5-phosphoribosyl)-imidazole-4-carboxamide. Phosphoribosyl-AMP + H2O <=> 5-(5-Phospho-D-ribosylaminoformimino)-1-(5-phosphoribosyl)-imidazole-4-carboxamide (R04037, EC 3.5.4.19). Catalysed by phosphoribosyl-AMP cyclohydrolase: B6K69_03055.
Step 4: 5-(5-Phospho-D-ribosylaminoformimino)-1-(5-phosphoribosyl)-imidazole-4-carboxamide <=> N-(5'-Phospho-D-1'-ribulosylformimino)-5-amino-1-(5''-phospho-D-ribosyl)-4-imidazolecarboxamide (R04640, EC 5.3.1.16). Catalysed by phosphoribosylformimino-5-aminoimidazole carboxamide ribotide isomerase: B6K69_15535.
Step 5: N-(5'-Phospho-D-1'-ribulosylformimino)-5-amino-1-(5''-phospho-D-ribosyl)-4-imidazolecarboxamide <=> D-erythro-1-(Imidazol-4-yl)glycerol 3-phosphate. N-(5'-Phospho-D-1'-ribulosylformimino)-5-amino-1-(5''-phospho-D-ribosyl)-4-imidazolecarboxamide + L-Glutamine <=> D-erythro-1-(Imidazol-4-yl)glycerol 3-phosphate + 1-(5'-Phosphoribosyl)-5-amino-4-imidazolecarboxamide + L-Glutamate (R04558, EC 4.3.2.10). Catalysed by imidazole glycerol-phosphate synthase subunit HisF: B6K69_15530; imidazole glycerol-phosphate synthase subunit HisH: B6K69_15560.
Step 6: D-erythro-1-(Imidazol-4-yl)glycerol 3-phosphate <=> 3-(Imidazol-4-yl)-2-oxopropyl phosphate. D-erythro-1-(Imidazol-4-yl)glycerol 3-phosphate <=> 3-(Imidazol-4-yl)-2-oxopropyl phosphate + H2O (R03457, EC 4.2.1.19). Catalysed by imidazoleglycerol-phosphate dehydratase: B6K69_15565.
Step 7: 3-(Imidazol-4-yl)-2-oxopropyl phosphate <=> L-Histidinol phosphate. L-Histidinol phosphate + 2-Oxoglutarate <=> 3-(Imidazol-4-yl)-2-oxopropyl phosphate + L-Glutamate (R03243, EC 2.6.1.9). Catalysed by histidinol-phosphate aminotransferase: B6K69_03865, B6K69_14145.
Step 8: L-Histidinol phosphate <=> L-Histidinol. Reaction R03013. No gene is listed for this step.
Step 9: L-Histidinol <=> L-Histidinal. L-Histidinol + NAD+ <=> L-Histidinal + NADH + H+ (R03012, EC 1.1.1.23). Catalysed by histidinol dehydrogenase: B6K69_14960.
Step 10: L-Histidinal <=> L-Histidine. L-Histidinal + H2O + NAD+ <=> L-Histidine + NADH + H+ (R01163, EC 1.1.1.23). Catalysed by histidinol dehydrogenase: B6K69_14960.

Reaction sequence 57 (genes listed for only part of it):
Step 1: UDP-N-acetyl-alpha-D-glucosamine <=> UDP-3-O-(3-hydroxytetradecanoyl)-N-acetylglucosamine. (3R)-3-Hydroxytetradecanoyl-[acyl-carrier protein] + UDP-N-acetyl-alpha-D-glucosamine <=> Acyl-carrier protein + UDP-3-O-(3-hydroxytetradecanoyl)-N-acetylglucosamine (R04567, EC 2.3.1.129). Catalysed by UDP-N-acetylglucosamine acyltransferase: B6K69_03100.
Step 2: UDP-3-O-(3-hydroxytetradecanoyl)-N-acetylglucosamine <=> UDP-3-O-(3-hydroxytetradecanoyl)-D-glucosamine. UDP-3-O-(3-hydroxytetradecanoyl)-N-acetylglucosamine + H2O <=> UDP-3-O-(3-hydroxytetradecanoyl)-D-glucosamine + Acetate (R04587, EC 3.5.1.108). Catalysed by UDP-3-O-[3-hydroxymyristoyl] N-acetylglucosamine deacetylase: B6K69_03960.
Step 3: UDP-3-O-(3-hydroxytetradecanoyl)-D-glucosamine <=> UDP-2,3-bis(3-hydroxytetradecanoyl)glucosamine. UDP-3-O-(3-hydroxytetradecanoyl)-D-glucosamine + (3R)-3-Hydroxytetradecanoyl-[acyl-carrier protein] <=> UDP-2,3-bis(3-hydroxytetradecanoyl)glucosamine + Acyl-carrier protein (R04550, EC 2.3.1.191). Catalysed by UDP-3-O-[3-hydroxymyristoyl] glucosamine N-acyltransferase: B6K69_01360.
Step 4: UDP-2,3-bis(3-hydroxytetradecanoyl)glucosamine <=> Lipid X. UDP-2,3-bis(3-hydroxytetradecanoyl)glucosamine + H2O <=> UMP + Lipid X (R04549, EC 3.6.1.54). Catalysed by UDP-2,3-diacylglucosamine hydrolase: B6K69_03095.
Step 5: UDP-2,3-bis(3-hydroxytetradecanoyl)glucosamine + Lipid X <=> Lipid A disaccharide. UDP-2,3-bis(3-hydroxytetradecanoyl)glucosamine + Lipid X <=> UDP + Lipid A disaccharide (R04606, EC 2.4.1.182). Catalysed by lipid-A-disaccharide synthase: B6K69_03090.
Step 6: Lipid A disaccharide <=> 2,3,2'3'-Tetrakis(3-hydroxytetradecanoyl)-D-glucosaminyl-1,6-beta-D-glucosamine 1,4'-bisphosphate. ATP + Lipid A disaccharide <=> ADP + 2,3,2'3'-Tetrakis(3-hydroxytetradecanoyl)-D-glucosaminyl-1,6-beta-D-glucosamine 1,4'-bisphosphate (R04657, EC 2.7.1.130). Catalysed by tetraacyldisaccharide 4'-kinase: B6K69_11915.
Step 7: 2,3,2'3'-Tetrakis(3-hydroxytetradecanoyl)-D-glucosaminyl-1,6-beta-D-glucosamine 1,4'-bisphosphate <=> 3-Deoxy-D-manno-octulosonyl-lipid IV(A). 2,3,2'3'-Tetrakis(3-hydroxytetradecanoyl)-D-glucosaminyl-1,6-beta-D-glucosamine 1,4'-bisphosphate + CMP-3-deoxy-D-manno-octulosonate <=> 3-Deoxy-D-manno-octulosonyl-lipid IV(A) + CMP (R04658, EC 2.4.99.12). Catalysed by 3-deoxy-D-manno-octulosonic-acid transferase: B6K69_05240, B6K69_05245, B6K69_11920.
Step 8: 3-Deoxy-D-manno-octulosonyl-lipid IV(A) <=> KDO2-lipid IVA. 3-Deoxy-D-manno-octulosonyl-lipid IV(A) + CMP-3-deoxy-D-manno-octulosonate <=> KDO2-lipid IVA + CMP (R05074, EC 2.4.99.13). Catalysed by 3-deoxy-D-manno-octulosonic-acid transferase: B6K69_05240, B6K69_05245, B6K69_11920.
Step 9: KDO2-lipid IVA <=> Lauroyl-KDO2-lipid IV(A). Dodecanoyl-[acyl-carrier protein] + KDO2-lipid IVA <=> Lauroyl-KDO2-lipid IV(A) + Acyl-carrier protein (R05146, EC 2.3.1.241). Catalysed by Kdo2-lipid IVA lauroyltransferase/acyltransferase: B6K69_00950.
Step 10: Lauroyl-KDO2-lipid IV(A) <=> KDO2-lipid A. Reaction R05075. No gene is listed for this step.

Reaction sequence 58 (genes listed for only part of it):
Step 1: GTP <=> 2,5-Diamino-6-(5-phospho-D-ribosylamino)pyrimidin-4(3H)-one. GTP + 4 H2O <=> Formate + 2,5-Diamino-6-(5-phospho-D-ribosylamino)pyrimidin-4(3H)-one + 2 Orthophosphate (R00425, EC 3.5.4.25). Catalysed by GTP cyclohydrolase II: B6K69_09725; 3,4-dihydroxy 2-butanone 4-phosphate synthase / GTP cyclohydrolase II: B6K69_16695.
Step 2: 2,5-Diamino-6-(5-phospho-D-ribosylamino)pyrimidin-4(3H)-one <=> 5-Amino-6-(5'-phosphoribosylamino)uracil. 2,5-Diamino-6-(5-phospho-D-ribosylamino)pyrimidin-4(3H)-one + H2O <=> 5-Amino-6-(5'-phosphoribosylamino)uracil + Ammonia (R03459, EC 3.5.4.26). Catalysed by diaminohydroxyphosphoribosylaminopyrimidine deaminase / 5-amino-6-(5-phosphoribosylamino)uracil reductase: B6K69_17055.
Step 3: 5-Amino-6-(5'-phosphoribosylamino)uracil <=> 5-Amino-6-(5'-phospho-D-ribitylamino)uracil. 5-Amino-6-(5'-phospho-D-ribitylamino)uracil + NADP+ <=> 5-Amino-6-(5'-phosphoribosylamino)uracil + NADPH + H+ (R03458, EC 1.1.1.193). Catalysed by diaminohydroxyphosphoribosylaminopyrimidine deaminase / 5-amino-6-(5-phosphoribosylamino)uracil reductase: B6K69_17055.
Step 4: 5-Amino-6-(5'-phospho-D-ribitylamino)uracil <=> 5-Amino-6-(1-D-ribitylamino)uracil. Reaction R07280. No gene is listed for this step.
Step 5: New starting compound: D-Ribulose 5-phosphate <=> L-3,4-Dihydroxybutan-2-one 4-phosphate. D-Ribulose 5-phosphate <=> L-3,4-Dihydroxybutan-2-one 4-phosphate + Formate (R07281, EC 4.1.99.12). Catalysed by 3,4-dihydroxy 2-butanone 4-phosphate synthase / GTP cyclohydrolase II: B6K69_16695.
Step 6: 5-Amino-6-(1-D-ribitylamino)uracil + L-3,4-Dihydroxybutan-2-one 4-phosphate <=> 6,7-Dimethyl-8-(D-ribityl)lumazine. 5-Amino-6-(1-D-ribitylamino)uracil + L-3,4-Dihydroxybutan-2-one 4-phosphate <=> 6,7-Dimethyl-8-(D-ribityl)lumazine + 2 H2O + Orthophosphate (R04457, EC 2.5.1.78). Catalysed by 6,7-dimethyl-8-ribityllumazine synthase: B6K69_16690.
Step 7: 6,7-Dimethyl-8-(D-ribityl)lumazine <=> Riboflavin. 2 6,7-Dimethyl-8-(D-ribityl)lumazine <=> Riboflavin + 5-Amino-6-(1-D-ribitylamino)uracil (R00066, EC 2.5.1.9). Catalysed by riboflavin synthase: B6K69_16635.
Step 8: Riboflavin <=> FMN. ATP + Riboflavin <=> ADP + FMN (R00549, EC 2.7.1.26). Catalysed by riboflavin kinase / FMN adenylyltransferase: B6K69_14595.
Step 9: FMN <=> FAD. ATP + FMN <=> Diphosphate + FAD (R00161, EC 2.7.7.2). Catalysed by riboflavin kinase / FMN adenylyltransferase: B6K69_14595.

Reaction sequence 59:
Step 1: ADP <=> dADP. dADP + Thioredoxin disulfide + H2O <=> Thioredoxin + ADP (R02017, EC 1.17.4.1). Catalysed by ribonucleoside-diphosphate reductase alpha chain: B6K69_02265, B6K69_07270.
Step 2: dADP <=> dATP. ATP + dADP <=> ADP + dATP (R01137, EC 2.7.4.6). Catalysed by nucleoside-diphosphate kinase: B6K69_01875.
Step 3: New starting compound: GDP <=> dGDP. dGDP + Thioredoxin disulfide + H2O <=> GDP + Thioredoxin (R02019, EC 1.17.4.1). Catalysed by ribonucleoside-diphosphate reductase alpha chain: B6K69_02265, B6K69_07270.
Step 4: dGDP <=> dGTP. ATP + dGDP <=> ADP + dGTP (R01857, EC 2.7.4.6). Catalysed by nucleoside-diphosphate kinase: B6K69_01875.
Step 5: New starting compound: CDP <=> dCDP. dCDP + Thioredoxin disulfide + H2O <=> Thioredoxin + CDP (R02024, EC 1.17.4.1). Catalysed by ribonucleoside-diphosphate reductase alpha chain: B6K69_02265, B6K69_07270.
Step 6: dCDP <=> dCTP. ATP + dCDP <=> ADP + dCTP (R02326, EC 2.7.4.6). Catalysed by nucleoside-diphosphate kinase: B6K69_01875.
Step 7: New starting compound: UDP <=> dUDP. dUDP + Thioredoxin disulfide + H2O <=> Thioredoxin + UDP (R02018, EC 1.17.4.1). Catalysed by ribonucleoside-diphosphate reductase alpha chain: B6K69_02265, B6K69_07270.
Step 8: dUDP <=> dUTP. ATP + dUDP <=> ADP + dUTP (R02331, EC 2.7.4.6). Catalysed by nucleoside-diphosphate kinase: B6K69_01875.

Reaction sequence 60 (genes listed for only part of it):
Step 1: Malonyl-[acyl-carrier protein] <=> Malonyl-[acp] methyl ester. Reaction R09543. No gene is listed for this step.
Step 2: Malonyl-[acp] methyl ester <=> 3-Ketoglutaryl-[acp] methyl ester. Malonyl-[acp] methyl ester + Malonyl-[acyl-carrier protein] <=> 3-Ketoglutaryl-[acp] methyl ester + CO2 + Acyl-carrier protein (R10115, EC 2.3.1.179, 2.3.1.41). Catalysed by 3-oxoacyl-[acyl-carrier-protein] synthase I: B6K69_06125; 3-oxoacyl-[acyl-carrier-protein] synthase II: B6K69_00970.
Step 3: 3-Ketoglutaryl-[acp] methyl ester <=> 3-Hydroxyglutaryl-[acp] methyl ester. 3-Ketoglutaryl-[acp] methyl ester + NADPH + H+ <=> 3-Hydroxyglutaryl-[acp] methyl ester + NADP+ (R10116, EC 1.1.1.100). Catalysed by 3-oxoacyl-[acyl-carrier protein] reductase: B6K69_00560, B6K69_01760, B6K69_05235, B6K69_08385.
Step 4: 3-Hydroxyglutaryl-[acp] methyl ester <=> Enoylglutaryl-[acp] methyl ester. 3-Hydroxyglutaryl-[acp] methyl ester <=> Enoylglutaryl-[acp] methyl ester + H2O (R10117, EC 4.2.1.59). Catalysed by 3-hydroxyacyl-[acyl-carrier-protein] dehydratase: B6K69_03105.
Step 5: Enoylglutaryl-[acp] methyl ester <=> Glutaryl-[acp] methyl ester. Enoylglutaryl-[acp] methyl ester + NADPH + H+ <=> Glutaryl-[acp] methyl ester + NADP+ (R10118, EC 1.3.1.10). Catalysed by enoyl-[acyl-carrier protein] reductase I: B6K69_04675, B6K69_06130.
Step 6: Glutaryl-[acp] methyl ester <=> 3-Ketopimeloyl-[acp] methyl ester. Glutaryl-[acp] methyl ester + Malonyl-[acyl-carrier protein] <=> 3-Ketopimeloyl-[acp] methyl ester + CO2 + Acyl-carrier protein (R10119, EC 2.3.1.179, 2.3.1.41). Catalysed by 3-oxoacyl-[acyl-carrier-protein] synthase I: B6K69_06125; 3-oxoacyl-[acyl-carrier-protein] synthase II: B6K69_00970.
Step 7: 3-Ketopimeloyl-[acp] methyl ester <=> 3-Hydroxypimeloyl-[acp] methyl ester. 3-Ketopimeloyl-[acp] methyl ester + NADPH + H+ <=> 3-Hydroxypimeloyl-[acp] methyl ester + NADP+ (R10120, EC 1.1.1.100). Catalysed by 3-oxoacyl-[acyl-carrier protein] reductase: B6K69_00560, B6K69_01760, B6K69_05235, B6K69_08385.
Step 8: 3-Hydroxypimeloyl-[acp] methyl ester <=> Enoylpimeloyl-[acp] methyl ester. 3-Hydroxypimeloyl-[acp] methyl ester <=> Enoylpimeloyl-[acp] methyl ester + H2O (R10121, EC 4.2.1.59). Catalysed by 3-hydroxyacyl-[acyl-carrier-protein] dehydratase: B6K69_03105.
Step 9: Enoylpimeloyl-[acp] methyl ester <=> Pimeloyl-[acyl-carrier protein] methyl ester. Enoylpimeloyl-[acp] methyl ester + NADPH + H+ <=> Pimeloyl-[acyl-carrier protein] methyl ester + NADP+ (R10122, EC 1.3.1.10). Catalysed by enoyl-[acyl-carrier protein] reductase I: B6K69_04675, B6K69_06130.
Step 10: Pimeloyl-[acyl-carrier protein] methyl ester <=> Pimeloyl-[acyl-carrier protein]. Reaction R09725. No gene is listed for this step.

Reaction sequence 61 (genes listed for only part of it):
Step 1: L-Aspartate <=> 4-Phospho-L-aspartate. Reaction R00480 (B6K69_15355), as in step 1 of reaction sequence 8.
Step 2: 4-Phospho-L-aspartate <=> L-Aspartate 4-semialdehyde. Reaction R02291 (B6K69_09035), as in step 2 of reaction sequence 8.
Step 3: L-Aspartate 4-semialdehyde <=> L-Homoserine. L-Homoserine + NAD+ <=> L-Aspartate 4-semialdehyde + NADH + H+ (R01773, EC 1.1.1.3). Catalysed by homoserine dehydrogenase: B6K69_15160. Alternatively: L-Homoserine + NADP+ <=> L-Aspartate 4-semialdehyde + NADPH + H+ (R01775, EC 1.1.1.3). Catalysed by homoserine dehydrogenase: B6K69_15160.
Step 4: L-Homoserine <=> O-Succinyl-L-homoserine. Succinyl-CoA + L-Homoserine <=> CoA + O-Succinyl-L-homoserine (R01777, EC 2.3.1.46). Catalysed by homoserine O-succinyltransferase/O-acetyltransferase: B6K69_01510.
Step 5: O-Succinyl-L-homoserine <=> L-Cystathionine. Reaction R03260. No gene is listed for this step.
Step 6: From the product of step 3: L-Homoserine <=> O-Phospho-L-homoserine. Reaction R01771. No gene is listed for this step.
Step 7: O-Phospho-L-homoserine <=> L-Cystathionine. Reaction R13363. No gene is listed for this step.
Step 8: L-Cystathionine <=> L-Homocysteine. L-Cystathionine + H2O <=> L-Homocysteine + Ammonia + Pyruvate (R01286, EC 4.4.1.13). Catalysed by cysteine-S-conjugate beta-lyase: B6K69_12595.
Step 9: L-Homocysteine <=> L-Methionine. 5-Methyltetrahydrofolate + L-Homocysteine <=> Tetrahydrofolate + L-Methionine (R00946, EC 2.1.1.13). Catalysed by 5-methyltetrahydrofolate--homocysteine methyltransferase: B6K69_01325, B6K69_16330.

Reaction sequence 62 (genes listed for only part of it):
Step 1: Chorismate <=> 4-Hydroxybenzoate. Reaction R01302. No gene is listed for this step.
Step 2: 4-Hydroxybenzoate + all-trans-Polyprenyl diphosphate <=> 4-Hydroxy-3-polyprenylbenzoate. all-trans-Polyprenyl diphosphate + 4-Hydroxybenzoate <=> 4-Hydroxy-3-polyprenylbenzoate + Diphosphate (R05000, EC 2.5.1.39). Catalysed by 4-hydroxybenzoate polyprenyltransferase: B6K69_14045.
Step 3: 4-Hydroxy-3-polyprenylbenzoate <=> 2-Polyprenylphenol. 2-Polyprenylphenol + CO2 <=> 4-Hydroxy-3-polyprenylbenzoate (R04985, EC 4.1.1.98). Catalysed by 4-hydroxy-3-polyprenylbenzoate decarboxylase: B6K69_04805; flavin prenyltransferase: B6K69_04810.
Step 4: 2-Polyprenylphenol <=> 2-Polyprenyl-6-hydroxyphenol. 2-Polyprenylphenol + Prephenate + Acceptor <=> 2-Polyprenyl-6-hydroxyphenol + Phenylpyruvate + CO2 + Reduced acceptor (R13439, EC 1.97.1.15). Catalysed by 2-(all-trans-polyprenyl)phenol 6-hydroxylase (prephenate) UbiU: B6K69_04795; 2-(all-trans-polyprenyl)phenol 6-hydroxylase (prephenate) UbiV: B6K69_04790.
Step 5: 2-Polyprenyl-6-hydroxyphenol <=> 2-Polyprenyl-6-methoxyphenol. 2-Polyprenyl-6-hydroxyphenol + S-Adenosyl-L-methionine <=> 2-Polyprenyl-6-methoxyphenol + S-Adenosyl-L-homocysteine (R08769, EC 2.1.1.222). Catalysed by 2-polyprenyl-6-hydroxyphenyl methylase / 3-demethylubiquinone-9 3-methyltransferase: B6K69_09570.
Step 6: 2-Polyprenyl-6-methoxyphenol <=> 2-Methoxy-6-all-trans-polyprenyl-1,4-benzoquinol. 2-Polyprenyl-6-methoxyphenol + Prephenate + Acceptor <=> 2-Methoxy-6-all-trans-polyprenyl-1,4-benzoquinol + Phenylpyruvate + CO2 + Reduced acceptor (R13440, EC 1.97.1.15). Catalysed by 2-(all-trans-polyprenyl)phenol 6-hydroxylase (prephenate) UbiU: B6K69_04795; 2-(all-trans-polyprenyl)phenol 6-hydroxylase (prephenate) UbiV: B6K69_04790.
Step 7: 2-Methoxy-6-all-trans-polyprenyl-1,4-benzoquinol <=> 5-Methoxy-2-methyl-3-(all-trans-polyprenyl)benzene-1,4-diol. S-Adenosyl-L-methionine + 2-Methoxy-6-all-trans-polyprenyl-1,4-benzoquinol <=> S-Adenosyl-L-homocysteine + 5-Methoxy-2-methyl-3-(all-trans-polyprenyl)benzene-1,4-diol (R09737, EC 2.1.1.201). Catalysed by demethylmenaquinone methyltransferase / 2-methoxy-6-polyprenyl-1,4-benzoquinol methylase: B6K69_09985.
Step 8: 5-Methoxy-2-methyl-3-(all-trans-polyprenyl)benzene-1,4-diol <=> 3-Demethylubiquinol. 5-Methoxy-2-methyl-3-(all-trans-polyprenyl)benzene-1,4-diol + Prephenate + Acceptor <=> 3-Demethylubiquinol + Phenylpyruvate + CO2 + Reduced acceptor (R13441, EC 1.97.1.15). Catalysed by 2-(all-trans-polyprenyl)phenol 6-hydroxylase (prephenate) UbiU: B6K69_04795; 2-(all-trans-polyprenyl)phenol 6-hydroxylase (prephenate) UbiV: B6K69_04790.
Step 9: 3-Demethylubiquinol <=> Ubiquinol. S-Adenosyl-L-methionine + 3-Demethylubiquinol <=> S-Adenosyl-L-homocysteine + Ubiquinol (R12657, EC 2.1.1.64). Catalysed by 2-polyprenyl-6-hydroxyphenyl methylase / 3-demethylubiquinone-9 3-methyltransferase: B6K69_09570.

Reaction sequence 63:
Step 1: L-Glutamine <=> Carbamoyl phosphate. 2 ATP + L-Glutamine + HCO3- + H2O <=> 2 ADP + Orthophosphate + L-Glutamate + Carbamoyl phosphate (R00575, EC 6.3.5.5). Catalysed by carbamoyl-phosphate synthase large subunit: B6K69_14905; carbamoyl-phosphate synthase small subunit: B6K69_16820.
Step 2: Carbamoyl phosphate <=> N-Carbamoyl-L-aspartate. Carbamoyl phosphate + L-Aspartate <=> Orthophosphate + N-Carbamoyl-L-aspartate (R01397, EC 2.1.3.2). Catalysed by aspartate carbamoyltransferase catalytic subunit: B6K69_14095.
Step 3: N-Carbamoyl-L-aspartate <=> (S)-Dihydroorotate. (S)-Dihydroorotate + H2O <=> N-Carbamoyl-L-aspartate (R01993, EC 3.5.2.3). Catalysed by dihydroorotase: B6K69_03330, B6K69_14080.
Step 4: (S)-Dihydroorotate <=> Orotate. (S)-Dihydroorotate + Quinone <=> Orotate + Hydroquinone (R01868, EC 1.3.5.2). Catalysed by dihydroorotate dehydrogenase: B6K69_07495.
Step 5: Orotate + 5-Phospho-alpha-D-ribose 1-diphosphate <=> Orotidine 5'-phosphate. Orotidine 5'-phosphate + Diphosphate <=> Orotate + 5-Phospho-alpha-D-ribose 1-diphosphate (R01870, EC 2.4.2.10). Catalysed by orotate phosphoribosyltransferase: B6K69_03335.
Step 6: Orotidine 5'-phosphate <=> UMP. Orotidine 5'-phosphate <=> UMP + CO2 (R00965, EC 4.1.1.23). Catalysed by orotidine-5'-phosphate decarboxylase: B6K69_11965.

Reaction sequence 64:
Step 1: UDP <=> dUDP. Reaction R02018 (B6K69_02265, B6K69_07270), as in step 7 of reaction sequence 59.
Step 2: dUDP <=> dUTP. Reaction R02331 (B6K69_01875), as in step 8 of reaction sequence 59.
Step 3: dUTP <=> dUMP. dUTP + H2O <=> dUMP + Diphosphate (R02100, EC 3.6.1.23). Catalysed by dUTP diphosphatase: B6K69_06635.
Step 4: dUMP <=> dTMP. 5,10-Methylenetetrahydrofolate + dUMP + NADPH + H+ <=> Tetrahydrofolate + dTMP + NADP+ (R06613, EC 2.1.1.148). Catalysed by thymidylate synthase (FAD): B6K69_17045.
Step 5: dTMP <=> dTDP. ATP + dTMP <=> ADP + dTDP (R02094, EC 2.7.4.9). Catalysed by dTMP kinase: B6K69_16905.
Step 6: dTDP <=> dTTP. ATP + dTDP <=> ADP + dTTP (R02093, EC 2.7.4.6). Catalysed by nucleoside-diphosphate kinase: B6K69_01875.

Reaction sequence 65 (genes listed for only part of it):
Step 1: D-Erythrose 4-phosphate <=> 4-Phospho-D-erythronate. Reaction R01825. No gene is listed for this step.
Step 2: 4-Phospho-D-erythronate <=> 2-Oxo-3-hydroxy-4-phosphobutanoate. Reaction R04210. No gene is listed for this step.
Step 3: 2-Oxo-3-hydroxy-4-phosphobutanoate <=> O-Phospho-4-hydroxy-L-threonine. O-Phospho-4-hydroxy-L-threonine + 2-Oxoglutarate <=> 2-Oxo-3-hydroxy-4-phosphobutanoate + L-Glutamate (R05085, EC 2.6.1.52). Catalysed by phosphoserine aminotransferase: B6K69_12405.
Step 4: O-Phospho-4-hydroxy-L-threonine <=> 2-Amino-3-oxo-4-phosphonooxybutyrate. O-Phospho-4-hydroxy-L-threonine + NAD+ <=> 2-Amino-3-oxo-4-phosphonooxybutyrate + NADH + H+ (R05681, EC 1.1.1.262). Catalysed by 4-hydroxythreonine-4-phosphate dehydrogenase: B6K69_01825.
Step 5: 2-Amino-3-oxo-4-phosphonooxybutyrate <=> 3-Amino-2-oxopropyl phosphate. 2-Amino-3-oxo-4-phosphonooxybutyrate <=> 3-Amino-2-oxopropyl phosphate + CO2 (R07406, EC 1.1.1.262). Catalysed by 4-hydroxythreonine-4-phosphate dehydrogenase: B6K69_01825.
Step 6: 3-Amino-2-oxopropyl phosphate <=> Pyridoxine phosphate. 3-Amino-2-oxopropyl phosphate + 1-Deoxy-D-xylulose 5-phosphate <=> Pyridoxine phosphate + Orthophosphate + 2 H2O (R05838, EC 2.6.99.2). Catalysed by pyridoxine 5-phosphate synthase: B6K69_12700.
Step 7: Pyridoxine phosphate <=> Pyridoxal phosphate. Pyridoxine phosphate + Oxygen <=> Hydrogen peroxide + Pyridoxal phosphate (R00278, EC 1.4.3.5). Catalysed by pyridoxamine 5'-phosphate oxidase: B6K69_04670.

Reaction sequence 66 (genes listed for only part of it):
Step 1: Betaine <=> N,N-Dimethylglycine. Reaction R13016. No gene is listed for this step.
Step 2: N,N-Dimethylglycine <=> Sarcosine. N,N-Dimethylglycine + Tetrahydrofolate + Electron-transferring flavoprotein <=> Sarcosine + 5,10-Methylenetetrahydrofolate + Reduced electron-transferring flavoprotein (R01565, EC 1.5.8.4). Catalysed by dimethylglycine dehydrogenase: B6K69_00135, B6K69_00670, B6K69_07415.
Step 3: Sarcosine <=> Glycine. Sarcosine + H2O + Oxygen <=> Glycine + Formaldehyde + Hydrogen peroxide (R00610, EC 1.5.3.1). Catalysed by sarcosine oxidase, subunit alpha: B6K69_00815; sarcosine oxidase, subunit beta: B6K69_00805; sarcosine oxidase, subunit delta: B6K69_00810; sarcosine oxidase, subunit gamma: B6K69_00820. Alternatively: Sarcosine + Tetrahydrofolate + Oxygen <=> Glycine + 5,10-Methylenetetrahydrofolate + Hydrogen peroxide (R12967, EC 1.5.3.24). Catalysed by sarcosine oxidase, subunit alpha: B6K69_00815; sarcosine oxidase, subunit beta: B6K69_00805; sarcosine oxidase, subunit delta: B6K69_00810; sarcosine oxidase, subunit gamma: B6K69_00820.
Step 4: Glycine <=> L-Serine. Reaction R00945 (B6K69_07555, glyA), as in step 1 of reaction sequence 25.
Step 5: L-Serine <=> Pyruvate. L-Serine <=> Pyruvate + Ammonia (R00220, EC 4.3.1.17, 4.3.1.19). Catalysed by L-serine dehydratase: B6K69_16430; threonine dehydratase: B6K69_10825, B6K69_14490.

Reaction sequence 67 (genes listed for only part of it):
Step 1: L-Tryptophan <=> L-Formylkynurenine. L-Tryptophan + Oxygen <=> L-Formylkynurenine (R00678, EC 1.13.11.11). Catalysed by tryptophan 2,3-dioxygenase: B6K69_02960.
Step 2: L-Formylkynurenine <=> L-Kynurenine. L-Formylkynurenine + H2O <=> Formate + L-Kynurenine (R01959, EC 3.5.1.9). Catalysed by arylformamidase: B6K69_02910.
Step 3: L-Kynurenine <=> 3-Hydroxy-L-kynurenine. Reaction R01960. No gene is listed for this step.
Step 4: 3-Hydroxy-L-kynurenine <=> 3-Hydroxyanthranilate. 3-Hydroxy-L-kynurenine + H2O <=> 3-Hydroxyanthranilate + L-Alanine (R02668, EC 3.7.1.3). Catalysed by kynureninase: B6K69_02955, B6K69_12475.
Step 5: 3-Hydroxyanthranilate <=> 2-Amino-3-carboxymuconate semialdehyde. Reaction R02665. No gene is listed for this step.
Step 6: 2-Amino-3-carboxymuconate semialdehyde <=> Quinolinate. Quinolinate + H2O <=> 2-Amino-3-carboxymuconate semialdehyde (R04293). Non-enzymatic.
Step 7: Quinolinate <=> Nicotinate D-ribonucleotide. Reaction R03348. No gene is listed for this step.
Step 8: Nicotinate D-ribonucleotide <=> Deamino-NAD+. ATP + Nicotinate D-ribonucleotide <=> Diphosphate + Deamino-NAD+ (R03005, EC 2.7.7.18). Catalysed by nicotinate-nucleotide adenylyltransferase: B6K69_07160.
Step 9: Deamino-NAD+ <=> NAD+. ATP + Deamino-NAD+ + Ammonia <=> AMP + Diphosphate + NAD+ (R00189, EC 6.3.1.5). Catalysed by NAD+ synthase: B6K69_06405.

Reaction sequence 68 (genes listed for only part of it):
Step 1: D-Glucuronate <=> D-Fructuronate. Reaction R01482. No gene is listed for this step.
Step 2: D-Fructuronate <=> D-Mannonate. D-Mannonate + NAD+ <=> D-Fructuronate + NADH + H+ (R02454, EC 1.1.1.57). Catalysed by fructuronate reductase: B6K69_17740.
Step 3: D-Mannonate <=> 2-Dehydro-3-deoxy-D-gluconate. D-Mannonate <=> 2-Dehydro-3-deoxy-D-gluconate + H2O (R05606, EC 4.2.1.8). Catalysed by mannonate dehydratase: B6K69_17745.
Step 4: 2-Dehydro-3-deoxy-D-gluconate <=> 2-Dehydro-3-deoxy-6-phospho-D-gluconate. ATP + 2-Dehydro-3-deoxy-D-gluconate <=> ADP + 2-Dehydro-3-deoxy-6-phospho-D-gluconate (R01541, EC 2.7.1.45). Catalysed by 2-dehydro-3-deoxygluconokinase: B6K69_17735.
Step 5: 2-Dehydro-3-deoxy-6-phospho-D-gluconate <=> Pyruvate + D-Glyceraldehyde 3-phosphate. Reaction R05605 (B6K69_00570), as in step 4 of reaction sequence 26.

Reaction sequence 69 (genes listed for only part of it):
Step 1: L-Histidine <=> Urocanate. L-Histidine <=> Urocanate + Ammonia (R01168, EC 4.3.1.3). Catalysed by histidine ammonia-lyase: B6K69_00110.
Step 2: Urocanate <=> 4-Imidazolone-5-propanoate. 4-Imidazolone-5-propanoate <=> Urocanate + H2O (R02914, EC 4.2.1.49). Catalysed by urocanate hydratase: B6K69_00105.
Step 3: 4-Imidazolone-5-propanoate <=> N-Formimino-L-glutamate. 4-Imidazolone-5-propanoate + H2O <=> N-Formimino-L-glutamate (R02288, EC 3.5.2.7). Catalysed by imidazolonepropionase: B6K69_00115.
Step 4: N-Formimino-L-glutamate <=> N-Formyl-L-glutamate. N-Formimino-L-glutamate + H2O <=> N-Formyl-L-glutamate + Ammonia (R02286, EC 3.5.3.13). Catalysed by formimidoylglutamate deiminase: B6K69_00120.
Step 5: N-Formyl-L-glutamate <=> L-Glutamate. Reaction R00525. No gene is listed for this step.

Reaction sequence 70:
Step 1: Chorismate <=> Prephenate (R01715, EC 5.4.99.5). Catalysed by chorismate mutase: B6K69_13735.
Step 2: Prephenate <=> Phenylpyruvate. Prephenate <=> Phenylpyruvate + H2O + CO2 (R01373, EC 4.2.1.51). Catalysed by prephenate dehydratase: B6K69_08300.
Step 3: Phenylpyruvate <=> L-Phenylalanine. L-Phenylalanine + 2-Oxoglutarate <=> Phenylpyruvate + L-Glutamate (R00694, EC 2.6.1.1, 2.6.1.9). Catalysed by aspartate aminotransferase: B6K69_05315, B6K69_10535; aspartate aminotransferase: B6K69_08360; histidinol-phosphate aminotransferase: B6K69_03865, B6K69_14145.

Reaction sequence 71 (genes listed for only part of it):
Step 1: L-Glutamate <=> 4-Aminobutanoate. Reaction R00261. No gene is listed for this step.
Step 2: 4-Aminobutanoate <=> Succinate semialdehyde. 4-Aminobutanoate + 2-Oxoglutarate <=> Succinate semialdehyde + L-Glutamate (R01648, EC 2.6.1.19). Catalysed by 4-aminobutyrate aminotransferase: B6K69_05615.

The pathway described above: Metabolic pathways - Pseudogemmobacter blasticus
KEGG pathway rbl01100
